Glucosinolate biosynthesis in Enterobacter cloacae (strain SCF1)
Subsystem of Path2Models BMID000000141500, a genome-scale metabolic model of Enterobacter cloacae (strain SCF1). It holds 4 reactions and 5 genes.
The model assigns no subsystems; reactions are grouped by the KEGG pathway of their KEGG reaction, so a group may be only a fragment of its pathway. Arrows are two-way because the pipeline did not curate directions.

- 4-methylthio-2-oxobutanoate + an L-amino acid <=> a 2-oxocarboxylate + L-methionine zwitterion in the intracellular. L-methionine:2-oxo-acid aminotransferase (EC 2.6.1.-, 2.6.1.88), encoded by MetaCyc_GH9V_3250_MONOMER.
- 3-methyl-2-oxobutanoate + L-glutamate <=> L-valine zwitterion + 2-oxoglutarate in the intracellular. L-Valine:2-oxoglutarate aminotransferase (EC 2.6.1.42, 2.6.1.6), encoded by Entcl_4267 or Entcl_0169 or Entcl_1439 or MetaCyc_GH9V_4365_MONOMER.
- 2-oxoglutarate + L-isoleucine zwitterion <=> (S)-3-methyl-2-oxovalerate + L-glutamate in the intracellular. L-Isoleucine:2-oxoglutarate aminotransferase (EC 2.6.1.42, 2.6.1.67), encoded by Entcl_4267 or MetaCyc_GH9V_4365_MONOMER.
- 4-methyl-2-oxopentanoate + L-glutamate <=> L-leucine zwitterion + 2-oxoglutarate in the intracellular. L-Leucine:2-oxoglutarate aminotransferase (EC 2.6.1.42, 2.6.1.6, 2.6.1.67), encoded by Entcl_4267 or MetaCyc_GH9V_4365_MONOMER.